6-hydroxymethyl-dihydropterin diphosphate biosynthesis I in an organism or community that the file does not name
Subsystem of Andres (Talon-Jost/SynCom), a genome-scale metabolic model of an organism or community that the file does not name. It holds 6 reactions and 2 genes.

reaction | equation | compartment | EC | gene rule | PMID
GTP 7,8-8,9-dihydrolase | H2O + GTP → 2 H+ + Formate + 7,8-Dihydroneopterin 3'-triphosphate | cytosol | 3.5.4.16 | gnl_DSMZ_unitig_0_quiver_consensus_1095320_1094775 or gnl_DSMZ_unitig_0_quiver_consensus_5024463_5024999 | -
formamidopyrimidine nucleoside triphosphate amidohydrolase | H2O + Formamidopyrimidine nucleoside triphosphate ⇌ H+ + Formate + 2,5-Diaminopyrimidine nucleoside triphosphate | cytosol | 3.5.4.16 | gnl_DSMZ_unitig_0_quiver_consensus_1095320_1094775 or gnl_DSMZ_unitig_0_quiver_consensus_5024463_5024999 | -
2,5-Diaminopyrimidine nucleoside triphosphate mutase | 2,5-Diaminopyrimidine nucleoside triphosphate ⇌ 2,5-Diamino-6-(5'-triphosphoryl-3',4'-trihydroxy-2'-oxopentyl)- amino-4-oxopyrimidine | cytosol | 3.5.4.16 | gnl_DSMZ_unitig_0_quiver_consensus_1095320_1094775 or gnl_DSMZ_unitig_0_quiver_consensus_5024463_5024999 | -
2-Amino-4-hydroxy-6-(erythro-1,2,3-trihydroxypropyl) dihydropteridine triphosphate hydrolase | 2,5-Diamino-6-(5'-triphosphoryl-3',4'-trihydroxy-2'-oxopentyl)- amino-4-oxopyrimidine → H2O + 7,8-Dihydroneopterin 3'-triphosphate | cytosol | 3.5.4.16 | gnl_DSMZ_unitig_0_quiver_consensus_1095320_1094775 or gnl_DSMZ_unitig_0_quiver_consensus_5024463_5024999 | -
GTP 8,9-hydrolase | H2O + GTP → H+ + Formamidopyrimidine nucleoside triphosphate | cytosol | 3.5.4.16 | gnl_DSMZ_unitig_0_quiver_consensus_1095320_1094775 or gnl_DSMZ_unitig_0_quiver_consensus_5024463_5024999 | -
2-amino-4-hydroxy-6-(D-erythro-1,2,3-trihydroxypropyl)-7,8-dihydropteridine glycolaldehyde-lyase | Dihydroneopterin → Glycolaldehyde + 6-hydroxymethyl dihydropterin | cytosol | 4.1.2.25 | - | -

Genes: gnl_DSMZ_unitig_0_quiver_consensus_1095320_1094775, gnl_DSMZ_unitig_0_quiver_consensus_5024463_5024999